AGORA2 Streptococcus sp BS35b: genome-scale metabolic model of Streptococcus sp BS35b (version 2.01)
AGORA2 reconstructs the metabolism of human-associated microbes: drafts from KBase/ModelSEED refined with the DEMETER pipeline (Heinken et al. 2023, PMID 36658342).

The model has 943 reactions, 860 metabolites and 524 genes. Metabolites by compartment: cytosol 752, extracellular space 108.

Subsystems (reactions, genes):
- Exchange/demand reaction: 120, 111
- Transport, extracellular: 118, 82
- Glycerophospholipid metabolism: 115, 12
- Fatty acid synthesis: 78, 4
- Nucleotide interconversion: 49, 22
- Cell wall biosynthesis: 37, 21
- Glycolysis/gluconeogenesis: 29, 24
- Valine, leucine, and isoleucine metabolism: 23, 13
- Pyrimidine synthesis: 23, 17
- Folate metabolism: 20, 13
- Methionine and cysteine metabolism: 19, 14
- Peptide metabolism: 18, 2
- Pentose phosphate pathway: 17, 14
- Aminosugar metabolism: 15, 18
- Pyruvate metabolism: 14, 14
- Starch and sucrose metabolism: 14, 7
- Ubiquinone and other terpenoid-quinone biosynthesis: 13, 0
- NAD metabolism: 13, 10
- Purine synthesis: 11, 10
- Pyrimidine catabolism: 11, 7
- Arginine and proline metabolism: 10, 8
- CoA synthesis: 10, 7
- Phenylalanine metabolism: 10, 10
- Tryptophan metabolism: 9, 9
- Glycine, serine, alanine, and threonine metabolism: 9, 8
- Purine catabolism: 8, 7
- Galactose metabolism: 8, 10
- Fatty acid oxidation: 8, 4
- Alanine and aspartate metabolism: 8, 7
- Thiamine metabolism: 7, 6
- Vitamin B12 metabolism: 6, 0
- Lysine metabolism: 5, 4
- Butanoate metabolism: 5, 9
- Drug metabolism: 5, 3
- Squalene and cholesterol synthesis: 5, 5
- Fructose and mannose metabolism: 5, 6
- Vitamin B2 metabolism: 5, 6
- Nucleotide salvage pathway: 4, 4
- Cholesterol metabolism: 4, 2
- Glutamate metabolism: 4, 4
- Terpenoid backbone biosynthesis: 4, 1
- Vitamin B6 metabolism: 3, 4
- Glutathione metabolism: 3, 3
- Tetrahydrobiopterin metabolism: 3, 2
- Plant polysaccharide degradation: 3, 2
- Inositol phosphate metabolism: 3, 1
- Propanoate metabolism: 3, 3
- Tyrosine metabolism: 3, 3
- Pentose and glucuronate interconversions: 2, 2
- Reactions with no subsystem: 2, 5
- Heme synthesis: 2, 2
- Citric acid cycle: 2, 0
- Urea cycle: 2, 1
- ROS detoxification: 2, 2
- Benzoate degradation: 1, 1
- Beta-alanine metabolism: 1, 0
- Biotin metabolism: 1, 3
- Lipopolysaccharide biosynthesis: 1, 1
- tRNA Charging: 1, 1
- Miscellaneous: 1, 1
- Biosynthesis of siderophore group nonribosomal peptides: 1, 1
- Glyoxylate and dicarboxylate metabolism: 1, 1
- Oxidative phosphorylation: 1, 1
- Lipoate metabolism: 1, 1
- Others: 1, 2
- Sulfur metabolism: 1, 2
- Bile acid synthesis: 1, 0
- Unassigned: 1, 2